A KEGG organism pathway
Organism: Streptococcus agalactiae NGBS572 (Prokaryotes > Bacteria > Bacilli > Streptococcus)
Derived from the reference map by orthology, which does not show that the pathway is active here.

## Reaction sequence 1 (genes listed for only part of it)
1. Phosphoenolpyruvate + D-Erythrose 4-phosphate => 2-Dehydro-3-deoxy-D-arabino-heptonate 7-phosphate. Phosphoenolpyruvate + D-Erythrose 4-phosphate + H2O <=> 2-Dehydro-3-deoxy-D-arabino-heptonate 7-phosphate + Orthophosphate (R01826, EC 2.5.1.54). Catalysed by 3-deoxy-7-phosphoheptulonate synthase: EN73_08260.
2. 2-Dehydro-3-deoxy-D-arabino-heptonate 7-phosphate => 3-Dehydroquinate. 2-Dehydro-3-deoxy-D-arabino-heptonate 7-phosphate <=> 3-Dehydroquinate + Orthophosphate (R03083, EC 4.2.3.4). Catalysed by 3-dehydroquinate synthase: EN73_06850.
3. 3-Dehydroquinate <=> 3-Dehydroshikimate. 3-Dehydroquinate <=> 3-Dehydroshikimate + H2O (R03084, EC 4.2.1.10). Catalysed by 3-dehydroquinate dehydratase I: aroD (EN73_06855).
4. 3-Dehydroshikimate <=> Shikimate. Reaction R02413. No gene is listed for this step.
5. Shikimate => Shikimate 3-phosphate. ATP + Shikimate <=> ADP + Shikimate 3-phosphate (R02412, EC 2.7.1.71). Catalysed by shikimate kinase: EN73_03690.
6. Shikimate 3-phosphate <=> 5-O-(1-Carboxyvinyl)-3-phosphoshikimate. Phosphoenolpyruvate + Shikimate 3-phosphate <=> Orthophosphate + 5-O-(1-Carboxyvinyl)-3-phosphoshikimate (R03460, EC 2.5.1.19). Catalysed by 3-phosphoshikimate 1-carboxyvinyltransferase: EN73_03685.
7. 5-O-(1-Carboxyvinyl)-3-phosphoshikimate => Chorismate. 5-O-(1-Carboxyvinyl)-3-phosphoshikimate <=> Chorismate + Orthophosphate (R01714, EC 4.2.3.5). Catalysed by chorismate synthase: EN73_06845.

## Further reactions
- Chorismate => Anthranilate. Chorismate + Ammonia <=> Anthranilate + Pyruvate + H2O (R00985, EC 4.1.3.27). Catalysed by anthranilate synthase component II: EN73_02775.
- Chorismate => Anthranilate. Chorismate + L-Glutamine <=> Anthranilate + Pyruvate + L-Glutamate (R00986, EC 4.1.3.27). Catalysed by anthranilate synthase component II: EN73_02775.
- Chorismate <=> Prephenate (R01715, EC 5.4.99.5). Catalysed by chorismate mutase: EN73_03155.

The pathway described above: Phenylalanine, tyrosine and tryptophan biosynthesis - Streptococcus agalactiae NGBS572
KEGG pathway sagg00400
Class: Metabolism > Amino acid metabolism
